Valine, leucine and isoleucine degradation in Gardnerella vaginalis 5-1
Subsystem of 682148.3 (emmamglass/Gardnerella_Pangenome), a genome-scale metabolic model of Gardnerella vaginalis 5-1. It holds 4 reactions and 3 genes.
The model file names no subsystems; reactions are grouped by the subsystem or pathway that their identifiers have in BiGG, VMH, KEGG or MetaCyc, so a group may be only a fragment of its pathway.
Gene identifiers with a prefix, such as gva:HMPREF0424_1199, appear to be sequence matches in KEGG and can belong to other species.

1. Propionyl-Coa Carboxylase, EC 6.4.1.3
   ATP + Propionyl-CoA + H2CO3 -> D-methylmalonyl-CoA + ADP + Phosphate + H+  (cytosol)
   Genes: gva:HMPREF0424_1199 or gvh:HMPREF9231_0304

2. Valine Transaminase, EC 2.6.1.42, 2.6.1.6
   2-Oxoglutarate + L-Valine <-> L-Glutamate + 3-Methyl-2-oxobutanoate  (cytosol)
   Genes: gva:HMPREF0424_0858

3. Isoleucine Transaminase, EC 2.6.1.42
   2-Oxoglutarate + L-Isoleucine <-> 3MOP + L-Glutamate  (cytosol)
   Genes: gva:HMPREF0424_0858

4. BRANCHED-CHAINAMINOTRANSFERLEU-RXN, EC 2.6.1.42, 2.6.1.6, 2.6.1.67
   L-Leucine + 2-Oxoglutarate <-> 4MOP + L-Glutamate  (cytosol)
   Genes: gva:HMPREF0424_0858

Genes: gva:HMPREF0424_1199, gvh:HMPREF9231_0304, gva:HMPREF0424_0858